Cardiolipin Biosynthesis CL(16:0/16:0/18:0/22:6(4Z,7Z,10Z,13Z,16Z,19Z)) (SMP0077180, PW078196)

Organism: Bos taurus
Category: Metabolite Pathway / Metabolic
Propagated by homology from SMP0026983

Description
Cardiolipin (CL) is an important component of the inner mitochondrial membrane where it constitutes about 20% of the total lipid composition. It is essential for the optimal function of numerous enzymes that are involved in mitochondrial energy metabolism. (Wikipedia) Cardiolipin biosynthesis occurs mainly in the mitochondria, but there also exists an alternative synthesis route for CDP-diacylglycerol that takes place in the endoplasmic reticulum. This second route may supplement this pathway. All membrane-localized enzymes are coloured dark green in the image. First, dihydroxyacetone phosphate (or glycerone phosphate) from glycolysis is used by the cytosolic enzyme glycerol-3-phosphate dehydrogenase [NAD(+)] to synthesize sn-glycerol 3-phosphate. Second, the mitochondrial outer membrane enzyme glycerol-3-phosphate acyltransferase esterifies an acyl-group to the sn-1 position of sn-glycerol 3-phosphate to form 1-acyl-sn-glycerol 3-phosphate (lysophosphatidic acid or LPA). Third, the enzyme 1-acyl-sn-glycerol-3-phosphate acyltransferase converts LPA into phosphatidic acid (PA or 1,2-diacyl-sn-glycerol 3-phosphate) by esterifying an acyl-group to the sn-2 position of the glycerol backbone. PA is then transferred to the inner mitochondrial membrane to continue cardiolipin synthesis. Fourth, magnesium-dependent phosphatidate cytidylyltransferase catalyzes the conversion of PA into CDP-diacylglycerol. Fifth, CDP-diacylglycerol--glycerol-3-phosphate 3-phosphatidyltransferase synthesizes phosphatidylglycerophosphate (PGP). Sixth, phosphatidylglycerophosphatase and protein-tyrosine phosphatase dephosphorylates PGP to form phosphatidylglycerol (PG). Last, cardiolipin synthase catalyzes the synthesis of cardiolipin by transferring a phosphatidyl group from a second CDP-diacylglycerol to PG. It requires a divalent metal cation cofactor.

Proteins
Glycerol-3-phosphate dehydrogenase [NAD(+)], cytoplasmic (GPD1, Q5EA88); Phosphatidate cytidylyltransferase 2 (CDS2, A0JNC1); Dihydroxyacetone phosphate acyltransferase (GNPAT, A4IF87); CDP-diacylglycerol--glycerol-3-phosphate 3-phosphatidyltransferase, mitochondrial (PGS1, Q2KJ28); CRLS1 protein (CRLS1, A5PJS7); Protein tyrosine phosphatase, mitochondrial 1 (PTPMT1, Q2NKZ7); 1-acyl-sn-glycerol-3-phosphate acyltransferase delta (AGPAT4, Q5E9R2)

Metabolites
CDP-DG(16:0/16:0); CDP-DG(18:0/22:6(4Z,7Z,10Z,13Z,16Z,19Z)); CL(16:0/16:0/18:0/22:6(4Z,7Z,10Z,13Z,16Z,19Z)); Coenzyme A; Cytidine monophosphate; Cytidine triphosphate; Dihydroxyacetone phosphate; Glycerol 3-phosphate; Hydrogen Ion; LPA(16:0/0:0); NAD; NADH; PA(16:0/16:0); PG(16:0/16:0); PGP(16:0/16:0); Palmityl-CoA; Phosphate; Pyrophosphate; Water

Reactions
1. NADH + Dihydroxyacetone phosphate + Hydrogen Ion => NAD + Glycerol 3-phosphate; enzyme: Glycerol-3-phosphate dehydrogenase [NAD(+)], cytoplasmic (GPD1)
2. Palmityl-CoA + Glycerol 3-phosphate => Coenzyme A + LPA(16:0/0:0); enzyme: Dihydroxyacetone phosphate acyltransferase (GNPAT)
3. Palmityl-CoA + LPA(16:0/0:0) => Coenzyme A + PA(16:0/16:0); enzyme: 1-acyl-sn-glycerol-3-phosphate acyltransferase delta (AGPAT4)
4. Transport: PA(16:0/16:0) [Mitochondrial Outer Membrane] => PA(16:0/16:0) [Mitochondrial Inner Membrane]
5. Cytidine triphosphate + PA(16:0/16:0) => Pyrophosphate + CDP-DG(16:0/16:0); enzyme: Phosphatidate cytidylyltransferase 2 (CDS2); EC 2.7.7.41
6. Glycerol 3-phosphate + CDP-DG(16:0/16:0) => Cytidine monophosphate + PGP(16:0/16:0); enzyme: CDP-diacylglycerol--glycerol-3-phosphate 3-phosphatidyltransferase, mitochondrial (PGS1); EC 2.7.8.5
7. Water + PGP(16:0/16:0) => PG(16:0/16:0) + Phosphate; enzyme: Protein tyrosine phosphatase, mitochondrial 1 (PTPMT1)
8. CDP-DG(18:0/22:6(4Z,7Z,10Z,13Z,16Z,19Z)) + PG(16:0/16:0) => Cytidine monophosphate + CL(16:0/16:0/18:0/22:6(4Z,7Z,10Z,13Z,16Z,19Z)); enzyme: CRLS1 protein (CRLS1)

Linked pathways
Glycolysis via Dihydroxyacetone phosphate

References
PMID 22409430, PMID 16305752, PMID 19393038